Glycerophospholipid metabolism in Ruminococcus bicirculans 80/3 (part 1 of 2)
Subsystem of AGORA 1.03 Ruminococcus bicirculans 80/3, a genome-scale metabolic model of Ruminococcus bicirculans 80/3. It holds 174 reactions and 17 genes.

1. S-adenosylhomocysteine nucleosidase, EC 3.2.2.9
   S-Adenosyl-L-homocysteine + Water -> Adenine + S-Ribosyl-L-homocysteine  (cytosol)

2. 14-methyl-hexa-decanoyl-ACP[acyl-carrier-protein] transferase
   14-methyl-hexa-decanoyl-ACP + Coenzyme A <-> acyl carrier protein + fa12coa,Anteiso-C17:0 CoA Anteisoheptadecanoyl-CoA  (cytosol)
   Genes: 1160721.6.peg.1652

3. 2-methylbutanoyl-CoA[acyl-carrier-protein] transferase
   2-methylbutanoyl-CoA(4-) + acyl carrier protein <-> 2-methylbutanoyl-ACP,2-methylbutyryl-ACP + Coenzyme A  (cytosol)
   Genes: 1160721.6.peg.1652

4. 12-methyl-tetra-decanoyl-ACP[acyl-carrier-protein] transferase
   12-methyl-tetra-decanoyl-ACP + Coenzyme A <-> acyl carrier protein + fa4coa,Anteiso-C15:0 CoA Anteisopentadecanoyl-CoA  (cytosol)
   Genes: 1160721.6.peg.1652

5. 2-methylpropionyl-CoA[acyl-carrier-protein] transferase
   acyl carrier protein + isobutyryl-CoA(4-) <-> 2-methylpropionyl-ACP,isobutyryl-ACP + Coenzyme A  (cytosol)
   Genes: 1160721.6.peg.1652

6. 14-methyl-pentadecanoyl-ACP[acyl-carrier-protein] transferase
   14-methyl-pentadecanoyl-ACP + Coenzyme A <-> acyl carrier protein + fa6coa,Iso-C16:0 CoA Isohexadecanoyl-CoA  (cytosol)
   Genes: 1160721.6.peg.1652

7. 15-methyl-hexa-decanoyl-ACP[acyl-carrier-protein] transferase
   15-methyl-hexa-decanoyl-ACP + Coenzyme A <-> acyl carrier protein + fa11coa, Iso-C17:0 CoA Isoheptadecanoyl-CoA  (cytosol)
   Genes: 1160721.6.peg.1652

8. 13-methyl-tetra-decanoyl-ACP[acyl-carrier-protein] transferase
   13-methyl-tetra-decanoyl-ACP + Coenzyme A <-> acyl carrier protein + fa3coa,Iso-C15:0 CoA Isopentadecanoyl-CoA  (cytosol)
   Genes: 1160721.6.peg.1652

9. 12-methyl-tridecanoyl-ACP[acyl-carrier-protein] transferase
   12-methyl-tridecanoyl-ACP + Coenzyme A <-> acyl carrier protein + fa1coa,Iso-C14:0 CoA Isotetradecanoyl-CoA  (cytosol)
   Genes: 1160721.6.peg.1652

10. 3-methylbutanoyl-CoA[acyl-carrier-protein] transferase
   acyl carrier protein + Isovaleryl-CoA <-> 3-methylbutanoyl-ACP,isovaleryl-ACP + Coenzyme A  (cytosol)
   Genes: 1160721.6.peg.1652

11. hexadecanoyl-ACP[acyl-carrier-protein] transferase
   Coenzyme A + Palmitoyl-ACP (n-C16:0ACP) <-> acyl carrier protein + Palmitoyl-CoA (n-C16:0CoA)  (cytosol)
   Genes: 1160721.6.peg.1652

12. stearyl-ACP[acyl-carrier-protein] transferase
   Coenzyme A + Octadecanoyl-ACP (n-C18:0ACP) <-> acyl carrier protein + Stearoyl-CoA (n-C18:0CoA)  (cytosol)
   Genes: 1160721.6.peg.1652

13. tetradecanoyl-ACP[acyl-carrier-protein] transferase
   Coenzyme A + Myristoyl-ACP (n-C14:0ACP) <-> acyl carrier protein + Tetradecanoyl-CoA (n-C14:0CoA)  (cytosol)
   Genes: 1160721.6.peg.1652

14. myristoyl-1-acylglycerol-3-phosphate O-acyltransferase
   1-tetradecanoyl-sn-glycerol 3-phosphate + Tetradecanoyl-CoA (n-C14:0CoA) -> Coenzyme A + 1,2-ditetradecanoyl-sn-glycerol 3-phosphate  (cytosol)
   Genes: 1160721.6.peg.963

15. CDP-diacylglycerol synthetase (n-C14:0), EC 2.7.7.41
   CTP + proton + 1,2-ditetradecanoyl-sn-glycerol 3-phosphate -> CDP-1,2-ditetradecanoylglycerol + Diphosphate  (cytosol)
   Genes: 1160721.6.peg.1998

16. Phosphatidylglycerol synthase (n-C14:0)
   CDP-1,2-ditetradecanoylglycerol + Glycerol 3-phosphate -> CMP + proton + Phosphatidylglycerophosphate (ditetradecanoyl, n-C14:0)  (cytosol)
   Genes: 1160721.6.peg.2080

17. Phosphatidylserine syntase (n-C14:0)
   CDP-1,2-ditetradecanoylglycerol + L-serine -> CMP + proton + phosphatidylserine (ditetradecanoyl, n-C14:0)  (cytosol)
   Genes: 1160721.6.peg.538

18. Phosphatidylserine decarboxylase (n-C14:0)
   proton + phosphatidylserine (ditetradecanoyl, n-C14:0) -> carbon dioxide + phosphatidylethanolamine (ditetradecanoyl, n-C14:0)  (cytosol)
   Genes: 1160721.6.peg.539

19. stearoyl-1-acylglycerol-3-phosphate O-acyltransferase
   1-octadecanoyl-sn-glycerol 3-phosphate + Stearoyl-CoA (n-C18:0CoA) -> Coenzyme A + 1,2-dioctadecanoyl-sn-glycerol 3-phosphate  (cytosol)
   Genes: 1160721.6.peg.963

20. CDP-diacylglycerol synthetase (n-C18:0), EC 2.7.7.41
   CTP + proton + 1,2-dioctadecanoyl-sn-glycerol 3-phosphate -> CDP-1,2-dioctadecanoylglycerol + Diphosphate  (cytosol)
   Genes: 1160721.6.peg.1998

21. Phosphatidylglycerol synthase (n-C18:0), EC 2.7.8.5
   CDP-1,2-dioctadecanoylglycerol + Glycerol 3-phosphate -> CMP + proton + Phosphatidylglycerophosphate (dioctadecanoyl, n-C18:0)  (cytosol)
   Genes: 1160721.6.peg.2080

22. phosphatidylglycerol phosphate phosphatase (n-C18:0), EC 3.1.3.27
   Water + Phosphatidylglycerophosphate (dioctadecanoyl, n-C18:0) -> Phosphatidylglycerol (dioctadecanoyl, n-C18:0) + hydrogenphosphate  (cytosol)

23. stearoyl-cardiolipin synthase
   2 Phosphatidylglycerol (dioctadecanoyl, n-C18:0) <-> cardiolipin (tetraoctadecanoyl, n-C18:0) + Glycerol  (cytosol)
   Genes: 1160721.6.peg.307 or 1160721.6.peg.1855

24. myristoyl-cardiolipin synthase
   2 Phosphatidylglycerol (ditetradecanoyl, n-C14:0) <-> cardiolipin (tetratetradecanoyl, n-C14:0) + Glycerol  (cytosol)
   Genes: 1160721.6.peg.307 or 1160721.6.peg.1855

25. palmitoyl-cardiolipin synthase
   2 Phosphatidylglycerol (dihexadecanoyl, n-C16:0) <-> cardiolipin (tetrahexadecanoyl, n-C16:0) + Glycerol  (cytosol)
   Genes: 1160721.6.peg.307 or 1160721.6.peg.1855

26. anteisopentadecanoyl-cardiolipin synthase
   2 Phosphatidylglycerol (12-methyl-tetradecanoyl, anteiso-C15) <-> cardiolipin (12-methyl-tetradecanoyl, anteiso-C15) + Glycerol  (cytosol)
   Genes: 1160721.6.peg.307 or 1160721.6.peg.1855

27. anteisoheptadecanoyl-cardiolipin synthase
   2 Phosphatidylglycerol (14-methyl-hexadecanoyl, anteiso-C17) <-> cardiolipin (14-methyl-hexadecanoyl, anteiso-C17) + Glycerol  (cytosol)
   Genes: 1160721.6.peg.307 or 1160721.6.peg.1855

28. isotetradecanoyl-cardiolipin synthase
   2 Phosphatidylglycerol (12-methyltridecanoyl, iso-C14) <-> cardiolipin (12-methyl-tridecanoyl, iso-C14) + Glycerol  (cytosol)
   Genes: 1160721.6.peg.307 or 1160721.6.peg.1855

29. isopentadecanoyl-cardiolipin synthase
   2 Phosphatidylglycerol (13-methyltetradecanoyl, iso-C15) <-> cardiolipin (13-methyl-tetradecanoyl, iso-C15) + Glycerol  (cytosol)
   Genes: 1160721.6.peg.307 or 1160721.6.peg.1855

30. isohexadecanoyl-cardiolipin synthase
   2 Phosphatidylglycerol (14-methylpentadecanoyl, iso-C16) <-> cardiolipin (14-methyl-pentadecanoyl, iso-C16) + Glycerol  (cytosol)
   Genes: 1160721.6.peg.307 or 1160721.6.peg.1855

31. isoheptadecanoyl-cardiolipin synthase
   2 Phosphatidylglycerol (15-methyl-hexadecanoyl, iso-C17) <-> cardiolipin (15-methyl-hexadecanoyl, iso-C17) + Glycerol  (cytosol)
   Genes: 1160721.6.peg.307 or 1160721.6.peg.1855

32. Glycerol dehydrogenase, EC 1.1.1.6
   Glycerol + Nicotinamide adenine dinucleotide -> glycerone + proton + Nicotinamide adenine dinucleotide - reduced  (cytosol)
   Genes: 1160721.6.peg.2407 or 1160721.6.peg.609

33. Glycerol Kinase, EC 2.7.1.30
   ATP + Glycerol -> ADP + Glycerol 3-phosphate + proton  (cytosol)
   Genes: 1160721.6.peg.1365

34. glycerol-3-phosphate acyltransferase (C12:0), EC 2.3.1.15
   Dodecanoyl-ACP (n-C12:0ACP) + Glycerol 3-phosphate -> 1-acyl-sn-glycerol 3-phosphate(2-) + acyl carrier protein  (cytosol)
   Genes: 1160721.6.peg.1992 and 1160721.6.peg.1278

35. 1-tetradecanoyl-sn-glycerol 3-phosphate O-acyltransferase (n-C12:0), EC 2.3.1.51
   1-acyl-sn-glycerol 3-phosphate(2-) + Dodecanoyl-ACP (n-C12:0ACP) -> acyl carrier protein + 1,2-didodecanoyl-sn-glycerol 3-phosphate  (cytosol)
   Genes: 1160721.6.peg.963

36. CDP-diacylglycerol synthetase (n-C12:0), EC 2.7.7.41
   CTP + proton + 1,2-didodecanoyl-sn-glycerol 3-phosphate -> CDP-1,2-didodecanoylglycerol + Diphosphate  (cytosol)
   Genes: 1160721.6.peg.1998

37. Phosphatidylglycerol synthase (n-C12:0), EC 2.7.8.5
   CDP-1,2-didodecanoylglycerol + Glycerol 3-phosphate -> CMP + proton + Phosphatidylglycerophosphate (didodecanoyl, n-C12:0)  (cytosol)
   Genes: 1160721.6.peg.2080

38. Phosphatidylserine syntase (n-C12:0), EC 2.7.8.8
   CDP-1,2-didodecanoylglycerol + L-serine -> CMP + proton + phosphatidylserine (didodecanoyl, n-C12:0)  (cytosol)
   Genes: 1160721.6.peg.538

39. Phosphatidylserine decarboxylase (n-C12:0), EC 4.1.1.65
   proton + phosphatidylserine (didodecanoyl, n-C12:0) -> carbon dioxide + phosphatidylethanolamine (didodecanoyl, n-C12:0)  (cytosol)
   Genes: 1160721.6.peg.539

40. Lysophospholipase L1 (2-acylglycerophosphotidate, n-C12:0)
   1-acyl-sn-glycerol 3-phosphate(2-) + Water -> laurate + Glycerol 3-phosphate + proton  (cytosol)
   Genes: 1160721.6.peg.681

41. glycerol-3-phosphate acyltransferase (C14:0), EC 2.3.1.15
   Glycerol 3-phosphate + Myristoyl-ACP (n-C14:0ACP) -> 1-tetradecanoyl-sn-glycerol 3-phosphate + acyl carrier protein  (cytosol)
   Genes: 1160721.6.peg.1992 and 1160721.6.peg.1278

42. 1-tetradecanoyl-sn-glycerol 3-phosphate O-acyltransferase (n-C14:0), EC 2.3.1.51
   1-tetradecanoyl-sn-glycerol 3-phosphate + Myristoyl-ACP (n-C14:0ACP) -> acyl carrier protein + 1,2-ditetradecanoyl-sn-glycerol 3-phosphate  (cytosol)
   Genes: 1160721.6.peg.963

43. Lysophospholipase L1 (2-acylglycerophosphotidate, n-C14:0)
   1-tetradecanoyl-sn-glycerol 3-phosphate + Water -> Glycerol 3-phosphate + proton + tetradecanoate (n-C14:0)  (cytosol)
   Genes: 1160721.6.peg.681

44. glycerol-3-phosphate acyltransferase (C14:1), EC 2.3.1.15
   Glycerol 3-phosphate + cis-tetradec-7-enoyl-[acyl-carrier protein] (n-C14:1) -> 1-tetradec-7-enoyl-sn-glycerol 3-phosphate + acyl carrier protein  (cytosol)
   Genes: 1160721.6.peg.1992 and 1160721.6.peg.1278

45. 1-tetradec-7-enoyl-sn-glycerol 3-phosphate O-acyltransferase (n-C14:1), EC 2.3.1.51
   1-tetradec-7-enoyl-sn-glycerol 3-phosphate + cis-tetradec-7-enoyl-[acyl-carrier protein] (n-C14:1) -> acyl carrier protein + 1,2-ditetradec-7-enoyl-sn-glycerol 3-phosphate  (cytosol)
   Genes: 1160721.6.peg.963

46. CDP-diacylglycerol synthetase (n-C14:1), EC 2.7.7.41
   CTP + proton + 1,2-ditetradec-7-enoyl-sn-glycerol 3-phosphate -> CDP-1,2-ditetradec-7-enoylglycerol + Diphosphate  (cytosol)
   Genes: 1160721.6.peg.1998

47. Phosphatidylglycerol synthase (n-C14:1)
   CDP-1,2-ditetradec-7-enoylglycerol + Glycerol 3-phosphate -> CMP + proton + Phosphatidylglycerophosphate (ditetradec-7-enoyl, n-C14:1)  (cytosol)
   Genes: 1160721.6.peg.2080

48. Phosphatidylserine syntase (n-C14:1)
   CDP-1,2-ditetradec-7-enoylglycerol + L-serine -> CMP + proton + phosphatidylserine (ditetradec-7-enoyl, n-C14:1)  (cytosol)
   Genes: 1160721.6.peg.538

49. Phosphatidylserine decarboxylase (n-C14:1)
   proton + phosphatidylserine (ditetradec-7-enoyl, n-C14:1) -> carbon dioxide + phosphatidylethanolamine (ditetradec-7-enoyl, n-C14:1)  (cytosol)
   Genes: 1160721.6.peg.539

50. Lysophospholipase L1 (2-acylglycerophosphotidate, n-C14:1)
   1-tetradec-7-enoyl-sn-glycerol 3-phosphate + Water -> Glycerol 3-phosphate + proton + tetradecenoate (n-C14:1)  (cytosol)
   Genes: 1160721.6.peg.681

51. glycerol-3-phosphate acyltransferase (C16:0), EC 2.3.1.15
   Glycerol 3-phosphate + Palmitoyl-ACP (n-C16:0ACP) -> 1-hexadecanoyl-sn-glycerol 3-phosphate + acyl carrier protein  (cytosol)
   Genes: 1160721.6.peg.1992 and 1160721.6.peg.1278

52. palmitoyl-1-acylglycerol-3-phosphate O-acyltransferase
   1-hexadecanoyl-sn-glycerol 3-phosphate + Palmitoyl-CoA (n-C16:0CoA) -> Coenzyme A + 1,2-dihexadecanoyl-sn-glycerol 3-phosphate  (cytosol)
   Genes: 1160721.6.peg.963

53. CDP-diacylglycerol synthetase (n-C16:0), EC 2.7.7.41
   CTP + proton + 1,2-dihexadecanoyl-sn-glycerol 3-phosphate -> CDP-1,2-dihexadecanoylglycerol + Diphosphate  (cytosol)
   Genes: 1160721.6.peg.1998

54. Phosphatidylglycerol synthase (n-C16:0), EC 2.7.8.5
   CDP-1,2-dihexadecanoylglycerol + Glycerol 3-phosphate -> CMP + proton + Phosphatidylglycerophosphate (dihexadecanoyl, n-C16:0)  (cytosol)
   Genes: 1160721.6.peg.2080

55. Phosphatidylserine syntase (n-C16:0), EC 2.7.8.8
   CDP-1,2-dihexadecanoylglycerol + L-serine -> CMP + proton + phosphatidylserine (dihexadecanoyl, n-C16:0)  (cytosol)
   Genes: 1160721.6.peg.538

56. Phosphatidylserine decarboxylase (n-C16:0), EC 4.1.1.65
   proton + phosphatidylserine (dihexadecanoyl, n-C16:0) -> carbon dioxide + phosphatidylethanolamine (dihexadecanoyl, n-C16:0)  (cytosol)
   Genes: 1160721.6.peg.539

57. 1-hexadecanoyl-sn-glycerol 3-phosphate O-acyltransferase (n-C16:0), EC 2.3.1.51
   1-hexadecanoyl-sn-glycerol 3-phosphate + Palmitoyl-ACP (n-C16:0ACP) -> acyl carrier protein + 1,2-dihexadecanoyl-sn-glycerol 3-phosphate  (cytosol)
   Genes: 1160721.6.peg.963

58. Lysophospholipase L1 (2-acylglycerophosphotidate, n-C16:0)
   1-hexadecanoyl-sn-glycerol 3-phosphate + Water -> Glycerol 3-phosphate + proton + Hexadecanoate (n-C16:0)  (cytosol)
   Genes: 1160721.6.peg.681

59. glycerol-3-phosphate acyltransferase (C16:1), EC 2.3.1.15
   Glycerol 3-phosphate + cis-hexadec-9-enoyl-[acyl-carrier protein] (n-C16:1) -> 1-hexadec-9-enoyl-sn-glycerol 3-phosphate + acyl carrier protein  (cytosol)
   Genes: 1160721.6.peg.1992 and 1160721.6.peg.1278

60. 1-hexadec-7-enoyl-sn-glycerol 3-phosphate O-acyltransferase (n-C16:1), EC 2.3.1.51
   1-hexadec-9-enoyl-sn-glycerol 3-phosphate + cis-hexadec-9-enoyl-[acyl-carrier protein] (n-C16:1) -> acyl carrier protein + 1,2-dihexadec-9-enoyl-sn-glycerol 3-phosphate  (cytosol)
   Genes: 1160721.6.peg.963

61. CDP-diacylglycerol synthetase (n-C16:1), EC 2.7.7.41
   CTP + proton + 1,2-dihexadec-9-enoyl-sn-glycerol 3-phosphate -> CDP-1,2-dihexadec-9-enoylglycerol + Diphosphate  (cytosol)
   Genes: 1160721.6.peg.1998

62. Phosphatidylglycerol synthase (n-C16:1), EC 2.7.8.5
   CDP-1,2-dihexadec-9-enoylglycerol + Glycerol 3-phosphate -> CMP + proton + Phosphatidylglycerophosphate (dihexadec-9-enoyl, n-C16:1)  (cytosol)
   Genes: 1160721.6.peg.2080

63. Phosphatidylserine syntase (n-C16:1), EC 2.7.8.8
   CDP-1,2-dihexadec-9-enoylglycerol + L-serine -> CMP + proton + phosphatidylserine (dihexadec-9-enoyl, n-C16:1)  (cytosol)
   Genes: 1160721.6.peg.538

64. Phosphatidylserine decarboxylase (n-C16:1), EC 4.1.1.65
   proton + phosphatidylserine (dihexadec-9-enoyl, n-C16:1) -> carbon dioxide + phosphatidylethanolamine (dihexadec-9enoyl, n-C16:1)  (cytosol)
   Genes: 1160721.6.peg.539

65. Lysophospholipase L1 (2-acylglycerophosphotidate, n-C16:1)
   1-hexadec-9-enoyl-sn-glycerol 3-phosphate + Water -> Glycerol 3-phosphate + proton + Hexadecenoate (n-C16:1)  (cytosol)
   Genes: 1160721.6.peg.681

66. glycerol-3-phosphate acyltransferase (C18:0), EC 2.3.1.15
   Glycerol 3-phosphate + Octadecanoyl-ACP (n-C18:0ACP) -> 1-octadecanoyl-sn-glycerol 3-phosphate + acyl carrier protein  (cytosol)
   Genes: 1160721.6.peg.1992 and 1160721.6.peg.1278

67. 1-octadecanoyl-sn-glycerol 3-phosphate O-acyltransferase (n-C18:0), EC 2.3.1.51
   1-octadecanoyl-sn-glycerol 3-phosphate + Octadecanoyl-ACP (n-C18:0ACP) -> acyl carrier protein + 1,2-dioctadecanoyl-sn-glycerol 3-phosphate  (cytosol)
   Genes: 1160721.6.peg.963

68. Phosphatidate phosphatase (n-C18:0)
   Water + 1,2-dioctadecanoyl-sn-glycerol 3-phosphate -> 1,2-Diacyl-sn-glycerol (dioctadecanoyl, n-C18:0) + hydrogenphosphate  (cytosol)

69. diacylglycerol kinase (n-C18:0)
   1,2-Diacyl-sn-glycerol (dioctadecanoyl, n-C18:0) + ATP -> ADP + proton + 1,2-dioctadecanoyl-sn-glycerol 3-phosphate  (cytosol)
   Genes: 1160721.6.peg.887

70. Lysophospholipase L1 (2-acylglycerophosphotidate, n-C18:0)
   1-octadecanoyl-sn-glycerol 3-phosphate + Water -> Glycerol 3-phosphate + proton + octadecanoate (n-C18:0)  (cytosol)
   Genes: 1160721.6.peg.681

71. glycerol-3-phosphate acyltransferase (C18:1), EC 2.3.1.15
   Glycerol 3-phosphate + cis-octadec-11-enoyl-[acyl-carrier protein] (n-C18:1) -> 1-octadec-11-enoyl-sn-glycerol 3-phosphate + acyl carrier protein  (cytosol)
   Genes: 1160721.6.peg.1992 and 1160721.6.peg.1278

72. 1-octadec-7-enoyl-sn-glycerol 3-phosphate O-acyltransferase (n-C18:1), EC 2.3.1.51
   1-octadec-11-enoyl-sn-glycerol 3-phosphate + cis-octadec-11-enoyl-[acyl-carrier protein] (n-C18:1) -> acyl carrier protein + 1,2-dioctadec-11-enoyl-sn-glycerol 3-phosphate  (cytosol)
   Genes: 1160721.6.peg.963

73. CDP-diacylglycerol synthetase (n-C18:1), EC 2.7.7.41
   CTP + proton + 1,2-dioctadec-11-enoyl-sn-glycerol 3-phosphate -> CDP-1,2-dioctadec-11-enoylglycerol + Diphosphate  (cytosol)
   Genes: 1160721.6.peg.1998

74. Phosphatidylglycerol synthase (n-C18:1), EC 2.7.8.5
   CDP-1,2-dioctadec-11-enoylglycerol + Glycerol 3-phosphate -> CMP + proton + Phosphatidylglycerophosphate (dioctadec-11-enoyl, n-C18:1)  (cytosol)
   Genes: 1160721.6.peg.2080

75. Phosphatidylserine syntase (n-C18:1), EC 2.7.8.8
   CDP-1,2-dioctadec-11-enoylglycerol + L-serine -> CMP + proton + phosphatidylserine (dioctadec-11-enoyl, n-C18:1)  (cytosol)
   Genes: 1160721.6.peg.538

76. Phosphatidylserine decarboxylase (n-C18:1), EC 4.1.1.65
   proton + phosphatidylserine (dioctadec-11-enoyl, n-C18:1) -> carbon dioxide + phosphatidylethanolamine (dioctadec-11-enoyl, n-C18:1)  (cytosol)
   Genes: 1160721.6.peg.539

77. Lysophospholipase L1 (2-acylglycerophosphotidate, n-C18:1)
   1-octadec-11-enoyl-sn-glycerol 3-phosphate + Water -> Glycerol 3-phosphate + proton + octadecenoate (n-C18:1)  (cytosol)
   Genes: 1160721.6.peg.681

78. anteisopentadecanoyl-glycerol-3-phosphate O-acyltransferase
   fa4coa,Anteiso-C15:0 CoA Anteisopentadecanoyl-CoA + Glycerol 3-phosphate + proton -> 1-anteisopentadecanoyl-sn-glycerol 3-phosphate (12-methyl-tetradecanoyl, anteiso-C15) + Coenzyme A  (cytosol)
   Genes: 1160721.6.peg.1992 and 1160721.6.peg.1278

79. anteisopentadecanoyl-1-acylglycerol-3-phosphate O-acyltransferase
   1-anteisopentadecanoyl-sn-glycerol 3-phosphate (12-methyl-tetradecanoyl, anteiso-C15) + fa4coa,Anteiso-C15:0 CoA Anteisopentadecanoyl-CoA -> Coenzyme A + proton + 1,2-dianteisopentadecanoyl-sn-glycerol 3-phosphate (12-methyl-tetradecanoyl, anteiso-C15)  (cytosol)
   Genes: 1160721.6.peg.963

80. anteisopentadecanoyl-phosphatidate cytidylyltransferase
   CTP + proton + 1,2-dianteisopentadecanoyl-sn-glycerol 3-phosphate (12-methyl-tetradecanoyl, anteiso-C15) -> CDP-1,2-dianteisopentadecanoylglycerol (12-methyl-tetradecanoyl, anteiso-C15) + Diphosphate  (cytosol)
   Genes: 1160721.6.peg.1998

81. anteisopentadecanoyl-CDPdiacylglycerolsn-glycerol-3-phosphate 3-phosphatidyltransferase
   CDP-1,2-dianteisopentadecanoylglycerol (12-methyl-tetradecanoyl, anteiso-C15) + Glycerol 3-phosphate -> CMP + proton + Phosphatidylglycerophosphate (12-methyl-tetradecanoyl, anteiso-C15)  (cytosol)
   Genes: 1160721.6.peg.2080

82. anteisopentadecanoyl-CDPdiacylglycerol-serine O-phosphatidyltransferase
   CDP-1,2-dianteisopentadecanoylglycerol (12-methyl-tetradecanoyl, anteiso-C15) + L-serine -> CMP + proton + Phosphatidylserine (12-methyl-tetradecanoyl, anteiso-C15)  (cytosol)
   Genes: 1160721.6.peg.538

83. anteisopentadecanoyl-phosphatidylserine decarboxylase
   proton + Phosphatidylserine (12-methyl-tetradecanoyl, anteiso-C15) -> carbon dioxide + Phosphatidylethanolamine (12-methyl-tetradecanoyl, anteiso-C15)  (cytosol)
   Genes: 1160721.6.peg.539

84. anteisoheptadecanoyl-glycerol-3-phosphate O-acyltransferase
   fa12coa,Anteiso-C17:0 CoA Anteisoheptadecanoyl-CoA + Glycerol 3-phosphate -> 1-anteisoheptadecanoyl-sn-glycerol 3-phosphate (14-methyl-hexadecanoyl, anteiso-C17) + Coenzyme A  (cytosol)
   Genes: 1160721.6.peg.1992 and 1160721.6.peg.1278

85. anteisoheptadecanoyl-1-acylglycerol-3-phosphate O-acyltransferase
   1-anteisoheptadecanoyl-sn-glycerol 3-phosphate (14-methyl-hexadecanoyl, anteiso-C17) + fa12coa,Anteiso-C17:0 CoA Anteisoheptadecanoyl-CoA -> Coenzyme A + 1,2-dianteisoheptadecanoyl-sn-glycerol 3-phosphate (14-methyl-hexadecanoyl, anteiso-C17)  (cytosol)
   Genes: 1160721.6.peg.963

86. anteisoheptadecanoyl-phosphatidate cytidylyltransferase
   CTP + proton + 1,2-dianteisoheptadecanoyl-sn-glycerol 3-phosphate (14-methyl-hexadecanoyl, anteiso-C17) -> CDP-1,2-dianteisoheptadecanoylglycerol (14-methyl-hexadecanoyl, anteiso-C17) + Diphosphate  (cytosol)
   Genes: 1160721.6.peg.1998

87. anteisoheptadecanoyl-CDPdiacylglycerolsn-glycerol-3-phosphate 3-phosphatidyltransferase
   CDP-1,2-dianteisoheptadecanoylglycerol (14-methyl-hexadecanoyl, anteiso-C17) + Glycerol 3-phosphate -> CMP + proton + Phosphatidylglycerophosphate (14-methyl-hexadecanoyl, anteiso-C17)  (cytosol)
   Genes: 1160721.6.peg.2080

88. anteisoheptadecanoyl-Phosphatidylglycerophosphate phosphohydrolase
   Water + Phosphatidylglycerophosphate (14-methyl-hexadecanoyl, anteiso-C17) -> Phosphatidylglycerol (14-methyl-hexadecanoyl, anteiso-C17) + hydrogenphosphate  (cytosol)

89. anteisoheptadecanoyl-CDPdiacylglycerol-serine O-phosphatidyltransferase
   CDP-1,2-dianteisoheptadecanoylglycerol (14-methyl-hexadecanoyl, anteiso-C17) + L-serine -> CMP + proton + Phosphatidylserine (14-methyl-hexadecanoyl, anteiso-C17)  (cytosol)
   Genes: 1160721.6.peg.538